One subsystem of 1249652.3 (emmamglass/PATHGENN), a genome-scale metabolic model of Ehrlichia chaffeensis str. Jax: 31 reactions and 23 genes.
The model file names no subsystems; reactions are grouped by the subsystem or pathway that their identifiers have in BiGG, VMH, KEGG or MetaCyc, so a group may be only a fragment of its pathway.
The model names genes by KEGG entries, such as ech:ECH_0378. These are probably homologs, not this organism's own genes.

1. CARBPSYN-RXN, EC 6.3.5.5
   2 ATP + L-Glutamine + H2CO3 + H2O -> Phosphate + L-Glutamate + Carbamoylphosphate + 2 ADP + 2 H+  (cytosol)
   Genes: haxi:HAALTHF_04080n or ech:ECH_0378 or echa:ECHHL_0438

2. ASPCARBTRANS-RXN, EC 2.1.3.2
   L-Aspartate + Carbamoylphosphate -> Phosphate + H+ + N-Carbamoyl-L-aspartate  (cytosol)
   Genes: ech:ECH_0621

3. Dihydroorotase, EC 3.5.2.3
   N-Carbamoyl-L-aspartate + H+ <-> S-Dihydroorotate + H2O  (cytosol)
   Genes: ech:ECH_0373

4. (S)-dihydroorotate:quinone oxidoreductase, EC 1.3.5.2
   Chinone + S-Dihydroorotate <-> Quinol + Orotate  (cytosol)
   Genes: ech:ECH_0940

5. OPRT, EC 2.4.2.10
   Orotidylic acid + PPi + H+ <-> PRPP + Orotate  (cytosol)
   Genes: ech:ECH_1108

6. Cytidylate Kinase, EC 2.7.4.14, 2.7.4.25
   CMP + ATP + H+ <-> ADP + CDP  (cytosol)
   Genes: ech:ECH_0403

7. 2'-Deoxycytidine diphosphate:oxidized-thioredoxin 2'-oxidoreductase, EC 1.17.4.1
   CDP + trdrd <-> dCDP + H2O + trdox  (cytosol)
   Genes: ech:ECH_0459 or ech:ECH_0766

8. Cytidylate Kinase, EC 2.7.4.14, 2.7.4.25
   dCMP + ATP + H+ <-> ADP + dCDP  (cytosol)
   Genes: ech:ECH_0403

9. Dcdp Phosphotransferase, EC 2.7.4.6
   ATP + dCDP <-> dCTP + ADP  (cytosol)
   Genes: ech:ECH_1117

10. Dctp Deaminase, EC 3.5.4.13
   H2O + H+ + dCTP <-> NH3 + dUTP  (cytosol)
   Genes: ech:ECH_0296

11. Dutp Pyrophosphatase, EC 3.6.1.19, 3.6.1.23
   dUTP + H2O -> PPi + dUMP + 2 H+  (cytosol)
   Genes: ech:ECH_0501

12. 5,10-Methylenetetrahydrofolate,Nadph:Dump C-Methyltransferase, EC 2.1.1.148
   FADH2 + 5-10-Methylenetetrahydrofolate + dUMP <-> FAD + dTMP + Tetrahydrofolate  (cytosol)
   Genes: echa:ECHHL_0266

13. Thymidylate Kinase, EC 2.7.4.12, 2.7.4.13, 2.7.4.9
   ATP + H+ + dTMP <-> dTDP + ADP  (cytosol)
   Genes: ech:ECH_0229

14. Dtdp Phosphotransferase, EC 2.7.4.6
   ATP + dTDP <-> TTP + ADP  (cytosol)
   Genes: ech:ECH_1117

15. 5'-nucleotidase (dTMP), EC 3.1.3.35, 3.1.3.5
   H2O + dTMP -> Thymidine + Phosphate  (cytosol)
   Genes: echj:ECHJAX_0351

16. ATP:dUMP phosphotransferase, EC 2.7.4.4, 2.7.4.9
   ATP + H+ + dUMP <-> ADP + dUDP  (cytosol)
   Genes: ech:ECH_0229

17. 2'-Deoxyuridine 5'-diphosphate:oxidized-thioredoxin, EC 1.17.4.1
   UDP + trdrd <-> dUDP + trdox + H2O  (cytosol)
   Genes: ech:ECH_0459 or ech:ECH_0766

18. Dudp Phosphotransferase, EC 2.7.4.6
   ATP + dUDP <-> ADP + dUTP  (cytosol)
   Genes: ech:ECH_1117

19. Thioredoxin Reductase (Nadph), EC 1.6.4.5, 1.8.1.9
   NADPH + H+ + trdox <-> NADP + trdrd  (cytosol)
   Genes: sali:L593_11230 or ech:ECH_0735 or ech:ECH_0649 or mkn:MKAN_27165

20. 5'-Nucleotidase (Dump), EC 3.1.3.5
   H2O + dUMP -> Deoxyuridine + Phosphate  (cytosol)
   Genes: echj:ECHJAX_0351

21. ATP:CDP phosphotransferase, EC 2.7.4.6
   ATP + CDP <-> ADP + CTP  (cytosol)
   Genes: ech:ECH_1117

22. CTP aminohydrolase, EC 3.5.4.13
   H2O + CTP + H+ <-> NH3 + UTP  (cytosol)
   Genes: ech:ECH_0296

23. CTP synthase, EC 6.3.4.2
   H2O + ATP + L-Glutamine + UTP -> ADP + Phosphate + L-Glutamate + CTP + 2 H+  (cytosol)
   Genes: ech:ECH_0171

24. Utp:Ammonia Ligase (Adp-Forming), EC 6.3.4.2
   ATP + NH3 + UTP -> ADP + Phosphate + CTP + 2 H+  (cytosol)
   Genes: ech:ECH_0171

25. ATP:UDP phosphotransferase, EC 2.7.4.6
   ATP + UDP <-> ADP + UTP  (cytosol)
   Genes: ech:ECH_1117

26. ODCase, EC 4.1.1.23
   H+ + Orotidylic acid -> CO2 + UMP  (cytosol)
   Genes: ech:ECH_0792

27. Ump Kinase, EC 2.7.4.14, 2.7.4.22, 2.7.4.4
   UMP + ATP + H+ <-> ADP + UDP  (cytosol)
   Genes: ech:ECH_0403 or ech:ECH_0266

28. Rxnqt-4150, EC 3.1.3.5
   H2O + UMP -> Uridine + Phosphate  (cytosol)
   Genes: echj:ECHJAX_0351

29. 5'-Nucleotidase (Dcmp), EC 3.1.3.-, 3.1.3.5
   H2O + dCMP -> Deoxycytidine + Phosphate  (cytosol)
   Genes: echj:ECHJAX_0351

30. Cytidine-5'-Monophosphate Phosphohydrolase, EC 3.1.3.5, 3.1.3.91
   H2O + CMP -> Cytidine + Phosphate  (cytosol)
   Genes: echj:ECHJAX_0351

31. Atp:2'-Deoxy-5-Hydroxymethylcytidine-5'-Diphosphate Phosphotransferase, EC 2.7.4.6
   2'-Deoxy-5-hydroxymethylcytidine-5'-diphosphate + ATP <-> 2'-Deoxy-5-hydroxymethylcytidine-5'-triphosphate + ADP  (cytosol)
   Genes: ech:ECH_1117

Subsystem: Pyrimidine metabolism